Path2Models BMID000000141335: Glycerophospholipid metabolism
Organism: Lactobacillus reuteri (strain JCM 1112)
15 reactions and 18 genes.
The model assigns no subsystems; reactions are grouped by the KEGG pathway of their KEGG reaction, so a group may be only a fragment of its pathway. Arrows are two-way because the pipeline did not curate directions.

1. sn-Glycero-3-phosphoethanolamine glycerophosphohydrolase (MNXR2803_i), EC 3.1.4.2, 3.1.4.46
   H2O + sn-glycero-3-phosphoethanolamine zwitterion <=> H(+) + ethanolamine + sn-glycerol 3-phosphate(2-)  (intracellular)
   Genes: LAR_0062

2. acyl-CoA:sn-glycerol-3-phosphate 1-O-acyltransferase (MNXR6027_i), EC 2.3.1.15
   CoA + 1-acyl-sn-glycerol 3-phosphate <=> acyl-CoA + sn-glycerol 3-phosphate(2-)  (intracellular)
   Genes: LAR_0751 or LAR_1094 or MetaCyc_GHNR_1154_MONOMER

3. acyl-CoA:1-acyl-sn-glycerol-3-phosphate 2-O-acyltransferase (MNXR7806_i), EC 2.3.1.51
   a 1,2-diacylglycerol-3-phosphate + CoA <=> 1-acyl-sn-glycerol 3-phosphate + acyl-CoA  (intracellular)
   Genes: LAR_0653 or MetaCyc_GHNR_700_MONOMER

4. sn-Glycerol-3-phosphate:NAD+ 2-oxidoreductase (MNXR2438_i), EC 1.1.1.261, 1.1.1.8, 1.1.1.94
   H(+) + NADH(2-) + glycerone phosphate <=> sn-glycerol 3-phosphate(2-) + NAD(+)  (intracellular)
   Genes: LAR_0360

5. sn-Glycerol-3-phosphate:NADP+ 2-oxidoreductase (MNXR2439_i), EC 1.1.1.261, 1.1.1.94
   H(+) + NADPH + glycerone phosphate <=> NADP(+) + sn-glycerol 3-phosphate(2-)  (intracellular)
   Genes: LAR_0360 or MetaCyc_GHNR_379_MONOMER

6. sn-Glycero-3-phosphocholine glycerophosphohydrolase (MNXR2802_i), EC 3.1.4.2, 3.1.4.46
   H2O + L-alpha-glycerophosphocholine <=> H(+) + sn-glycerol 3-phosphate(2-) + choline  (intracellular)
   Genes: LAR_0062

7. CDP-diacylglycerol:sn-glycerol-3-phosphate 3-phosphatidyltransferase (MNXR1099_i), EC 2.7.8.5
   H(+) + CMP + 3-(3-sn-phosphatidyl)-sn-glycerol 1-phosphate <=> a CDP-diacylglycerol + sn-glycerol 3-phosphate(2-)  (intracellular)
   Genes: LAR_0507 or MetaCyc_GHNR_529_MONOMER

8. CTP:phosphatidate cytidyltransferase (MNXR5890_i), EC 2.7.7.41
   H(+) + diphosphate(3-) + a CDP-diacylglycerol <=> H(+) + a 1,2-diacylglycerol-3-phosphate + CTP(3-)  (intracellular)
   Genes: LAR_0664 or MetaCyc_GHNR_711_MONOMER

9. ATP:1,2-diacylglycerol 3-phosphotransferase (MNXR1417_i), EC 2.7.1.107
   H(+) + a 1,2-diacylglycerol-3-phosphate + ADP <=> ATP + 1,2-diacyl-sn-glycerol  (intracellular)
   Genes: LAR_0708 or MetaCyc_GHNR_755_MONOMER

10. 1,2-diacyl-sn-glycerol 3-phosphate phosphohydrolase (MNXR4097_i), EC 3.1.3.4, 3.1.3.81
   1,2-diacyl-sn-glycerol + phosphate <=> a 1,2-diacylglycerol-3-phosphate + H2O  (intracellular)
   Genes: LAR_0708

11. CTP:1,2-diacyl-sn-glycerol 3-phosphotransferase (MNXR61271_i), EC 2.7.1.174
   H(+) + a 1,2-diacylglycerol-3-phosphate + CDP <=> 1,2-diacyl-sn-glycerol + CTP(3-)  (intracellular)
   Genes: LAR_0708

12. CTP:sn-glycerol-3-phosphate cytidylyltransferase (MNXR2434_i), EC 2.7.7.39
   H(+) + diphosphate(3-) + CDP-glycerol(2-) <=> H(+) + CTP(3-) + sn-glycerol 3-phosphate(2-)  (intracellular)

13. CDP-diacylglycerol:phosphatidylglycerol 3-phosphatidyltransferase (MNXR59314_i), EC 2.7.8.-, 2.7.8.5
   H(+) + CMP + a cardiolipin <=> a CDP-diacylglycerol + sn-glycerol 3-phosphate(2-)  (intracellular)
   Genes: LAR_0046 or LAR_1678 or MetaCyc_GHNR_48_MONOMER or MetaCyc_GHNR_1759_MONOMER

14. R07390 (MNXR56282_i), EC 2.7.8.-
   alditol + a cardiolipin <=> 2 sn-glycerol 3-phosphate(2-)  (intracellular)
   Genes: LAR_0046 or LAR_1678 or MetaCyc_GHNR_48_MONOMER or MetaCyc_GHNR_1759_MONOMER

15. Phosphatidylglycerophosphate phosphohydrolase (MNXR56093_i), EC 3.1.3.27
   H2O + 3-(3-sn-phosphatidyl)-sn-glycerol 1-phosphate <=> sn-glycerol 3-phosphate(2-) + phosphate  (intracellular)